# Metabolic pathways - Escherichia coli O44:H18 042 (EAEC) (part 8 of 10)
KEGG pathway elo01100
Organism: Escherichia coli O44:H18 042 (EAEC) (Prokaryotes > Bacteria > Enterobacteria > Escherichia)
Genes are placed on KEGG's reference pathway by orthology. The organism may not use every step.

[Further reactions]
IMP <=> GMP. IMP + Ammonia + NADP+ <=> GMP + NADPH + H+ (R01134, EC 1.7.1.7). Catalysed by GMP reductase: guaC (EC042_0103).
Dimethylallyl diphosphate <=> tRNA containing 6-isopentenyladenosine. Dimethylallyl diphosphate + tRNA adenine <=> Diphosphate + tRNA containing 6-isopentenyladenosine (R01122, EC 2.5.1.75). Catalysed by tRNA dimethylallyltransferase: miaA (EC042_4644).
3-Methyl-2-oxobutanoic acid <=> L-Valine. L-Valine + Pyruvate <=> 3-Methyl-2-oxobutanoic acid + L-Alanine (R01215, EC 2.6.1.66). Catalysed by valine--pyruvate aminotransferase: avtA (EC042_3878); alanine-synthesizing transaminase: EC042_2531.
2-Oxobutanoate <=> Propanoyl-CoA. 2-Oxobutanoate + CoA <=> Propanoyl-CoA + Formate (R06987, EC 2.3.1.54). Catalysed by formate C-acetyltransferase: pflB, tdcE.
alpha-D-Glucose <=> D-Fructose (R00878, EC 5.3.1.5). Catalysed by xylose isomerase: xylA (EC042_3871).
D-Fructose <=> D-Fructose 6-phosphate. ATP + D-Fructose <=> ADP + D-Fructose 6-phosphate (R00760, EC 2.7.1.4). Catalysed by fructokinase: mak (EC042_0427).
D-Fructose 1-phosphate <=> Glycerone phosphate. D-Fructose 1-phosphate <=> Glycerone phosphate + D-Glyceraldehyde (R02568, EC 4.1.2.13). Catalysed by fructose-bisphosphate aldolase, class II: fbaA; fructose-bisphosphate aldolase, class I: fbaB.
D-Fructose 1-phosphate <=> D-Fructose 1,6-bisphosphate. ATP + D-Fructose 1-phosphate <=> ADP + D-Fructose 1,6-bisphosphate (R13203, EC 2.7.1.56). Catalysed by 1-phosphofructokinase: fruK (EC042_2401).
D-Mannose <=> D-Mannose 6-phosphate. Protein N(pi)-phospho-L-histidine + D-Mannose <=> Protein histidine + D-Mannose 6-phosphate (R02630, EC 2.7.1.191). Catalysed by mannose PTS system EIIAB component: manX (EC042_1982); mannose PTS system EIIC component: manY (EC042_1983); mannose PTS system EIID component: manZ (EC042_1984).
D-Fructose <=> D-Fructose 1-phosphate. Protein N(pi)-phospho-L-histidine + D-Fructose <=> Protein histidine + D-Fructose 1-phosphate (R03232, EC 2.7.1.202). Catalysed by fructose PTS system EIIBC or EIIC component: fruA (EC042_2400).
alpha-D-Glucose <=> beta-D-Glucose (R01602, EC 5.1.3.3). Catalysed by aldose 1-epimerase: galM, EC042_4253.
beta-D-Glucose <=> beta-D-Glucose 6-phosphate. ATP + beta-D-Glucose <=> ADP + beta-D-Glucose 6-phosphate (R01600, EC 2.7.1.2). Catalysed by glucokinase: glk.
alpha-D-Glucose 6-phosphate <=> alpha-D-Glucose. Protein N(pi)-phospho-L-histidine + D-Glucose <=> Protein histidine + alpha-D-Glucose 6-phosphate (R02738, EC 2.7.1.199). Catalysed by sugar PTS system EIIA component: crr (EC042_2626); glucose PTS system EIICB or EIICBA component: ptsG (EC042_1171); maltose/glucose PTS system EIICB component: malX (EC042_1789).
CTP <=> CMP. CTP + H2O <=> CMP + Diphosphate (R00515, EC 3.6.1.65, 3.6.1.9, 3.6.1.-). Catalysed by nucleoside triphosphate diphosphatase: mazG; nucleoside triphosphate pyrophosphatase: EC042_3532; (d)CTP diphosphatase: nudG (EC042_1924).
CMP <=> Cytosine. CMP + H2O <=> Cytosine + D-Ribose 5-phosphate (R00510, EC 3.2.2.10). Catalysed by pyrimidine/purine-5'-nucleotide nucleosidase: EC042_2993.
CMP <=> Cytidine. CMP + H2O <=> Cytidine + Orthophosphate (R00511, EC 3.1.3.5, 3.1.3.-). Catalysed by 5'-nucleotidase: nagD; 5'/3'-nucleotidase: surE; pyrimidine 5'-nucleotidase: EC042_4870; 5'-nucleotidase / UDP-sugar diphosphatase: ushA.
Cytidine <=> Uridine. Cytidine + H2O <=> Uridine + Ammonia (R01878, EC 3.5.4.5). Catalysed by cytidine deaminase: cdd (EC042_2375).
Uridine <=> Uracil. Uridine + H2O <=> Uracil + D-Ribose (R01080, EC 3.2.2.8). Catalysed by pyrimidine-specific ribonucleoside hydrolase: rihA (EC042_0686); ribosylpyrimidine nucleosidase: rihB (EC042_2395); non-specific riboncleoside hydrolase: rihC (EC042_0032).
Uracil <=> Cytosine. Cytosine + H2O <=> Uracil + Ammonia (R00974, EC 3.5.4.1). Catalysed by cytosine/creatinine deaminase: codA (EC042_0374).
Uracil <=> Pseudouridine 5'-phosphate. Uracil + D-Ribose 5-phosphate <=> Pseudouridine 5'-phosphate + H2O (R01055, EC 4.2.1.70). Catalysed by pseudouridylate synthase: EC042_2398.
Cytidine <=> Cytosine. Cytidine + H2O <=> Cytosine + D-Ribose (R02137, EC 3.2.2.8). Catalysed by pyrimidine-specific ribonucleoside hydrolase: rihA; ribosylpyrimidine nucleosidase: rihB; non-specific riboncleoside hydrolase: rihC.
Cytidine <=> Cytosine. Cytidine + Orthophosphate <=> Cytosine + alpha-D-Ribose 1-phosphate (R02296, EC 2.4.2.2). Catalysed by purine/pyrimidine-nucleoside phosphorylase: EC042_0424.
CMP <=> Cytidine. ATP + Cytidine <=> ADP + CMP (R00513, EC 2.7.1.48). Catalysed by uridine kinase: udk (EC042_2304).
CMP <=> Cytidine. UTP + Cytidine <=> UDP + CMP (R00516). Catalysed by uridine kinase: udk.
CMP <=> Cytidine. GTP + Cytidine <=> GDP + CMP (R00517, EC 2.7.1.48). Catalysed by uridine kinase: udk.
CMP <=> Cytidine. dATP + Cytidine <=> dADP + CMP (R01548). Catalysed by uridine kinase: udk.
CMP <=> Cytidine. dGTP + Cytidine <=> dGDP + CMP (R02091). Catalysed by uridine kinase: udk.
CMP <=> Cytidine. dCTP + Cytidine <=> dCDP + CMP (R02371). Catalysed by uridine kinase: udk.
CMP <=> Cytidine. dUTP + Cytidine <=> dUDP + CMP (R02372). Catalysed by uridine kinase: udk.
CDP <=> CMP. ATP + CMP <=> ADP + CDP (R00512, EC 2.7.4.25). Catalysed by CMP/dCMP kinase: cmk (EC042_1000).
dCTP <=> dCMP. dCTP + H2O <=> dCMP + Diphosphate (R01668, EC 3.6.1.65). Catalysed by (d)CTP diphosphatase: nudG.
dCTP <=> dUTP. dCTP + H2O <=> dUTP + Ammonia (R02325, EC 3.5.4.13). Catalysed by dCTP deaminase: dcd (EC042_2303).
dUDP <=> dUMP. ATP + dUMP <=> ADP + dUDP (R02098, EC 2.7.4.9). Catalysed by dTMP kinase: tmk.
dUTP <=> UTP. UTP + Formate <=> dUTP + CO2 + H2O (R11635, EC 1.1.98.6). Catalysed by ribonucleoside-triphosphate reductase (formate): nrdD.
CTP <=> dCTP. CTP + Formate <=> dCTP + CO2 + H2O (R11636, EC 1.1.98.6). Catalysed by ribonucleoside-triphosphate reductase (formate): nrdD.
L-Serine <=> D-Serine (R00589, EC 5.1.1.10). Catalysed by amino-acid racemase: EC042_3038.
L-Serine <=> Dehydroalanine. L-Serine <=> Dehydroalanine + H2O (R00590, EC 4.3.1.17). Catalysed by L-serine dehydratase: sdaA, sdaB, tdcG.
L-Serine <=> 5,10-Methylenetetrahydromethanopterin. L-Serine + 5,6,7,8-Tetrahydromethanopterin <=> 5,10-Methylenetetrahydromethanopterin + Glycine + H2O (R09099, EC 2.1.2.1). Catalysed by glycine hydroxymethyltransferase: glyA.
D-Glycerate <=> 2-Hydroxy-3-oxopropanoate. D-Glycerate + NAD+ <=> 2-Hydroxy-3-oxopropanoate + NADH + H+ (R01745, EC 1.1.1.60). Catalysed by 2-hydroxy-3-oxopropionate reductase: glxR (EC042_0553), garR (EC042_3415).
D-Glycerate <=> 2-Hydroxy-3-oxopropanoate. D-Glycerate + NADP+ <=> 2-Hydroxy-3-oxopropanoate + NADPH + H+ (R01747, EC 1.1.1.60). Catalysed by 2-hydroxy-3-oxopropionate reductase: glxR, garR.
Chitobiose <=> N-Acetyl-D-glucosamine. Chitobiose + H2O <=> 2 N-Acetyl-D-glucosamine (R00022, EC 3.2.1.52). Catalysed by beta-N-acetylhexosaminidase: nagZ (EC042_1177).
Uroporphyrinogen I <=> Coproporphyrinogen I. Uroporphyrinogen I <=> Coproporphyrinogen I + 4 CO2 (R04972, EC 4.1.1.37). Catalysed by uroporphyrinogen decarboxylase: hemE.
Heme <=> Heme O. Heme + H2O + trans,trans-Farnesyl diphosphate <=> Heme O + Diphosphate (R07411, EC 2.5.1.141). Catalysed by heme o synthase: cyoE (EC042_0466).
Hydroxyproline <=> L-1-Pyrroline-3-hydroxy-5-carboxylate. Hydroxyproline + NAD+ <=> L-1-Pyrroline-3-hydroxy-5-carboxylate + NADH + H+ (R03291, EC 1.5.1.2). Catalysed by pyrroline-5-carboxylate reductase: proC.
Hydroxyproline <=> L-1-Pyrroline-3-hydroxy-5-carboxylate. Hydroxyproline + NADP+ <=> L-1-Pyrroline-3-hydroxy-5-carboxylate + NADPH + H+ (R03293, EC 1.5.1.2). Catalysed by pyrroline-5-carboxylate reductase: proC.
alpha-D-Ribose 1-phosphate <=> D-Ribose 5-phosphate (R01057, EC 5.4.2.2, 5.4.2.7). Catalysed by phosphoglucomutase: pgm; phosphopentomutase: EC042_3641, deoB (EC042_4880).
UMP <=> UTP. UTP + H2O <=> UMP + Diphosphate (R00662, EC 3.6.1.9, 3.6.1.-). Catalysed by nucleoside triphosphate diphosphatase: mazG; nucleoside triphosphate pyrophosphatase: EC042_3532; UTP pyrophosphatase: EC042_3378.
UMP <=> Uridine. UMP + H2O <=> Uridine + Orthophosphate (R00963, EC 3.1.3.5, 3.1.3.-). Catalysed by 5'-nucleotidase: nagD; 5'/3'-nucleotidase: surE; pyrimidine 5'-nucleotidase: EC042_4870; 5'-nucleotidase / UDP-sugar diphosphatase: ushA.
UMP <=> Uracil. UMP + Diphosphate <=> Uracil + 5-Phospho-alpha-D-ribose 1-diphosphate (R00966, EC 2.4.2.9). Catalysed by uracil phosphoribosyltransferase: upp (EC042_2699).
UMP <=> Uridine. UTP + Uridine <=> UDP + UMP (R00967). Catalysed by uridine kinase: udk.
UMP <=> Uridine. GTP + Uridine <=> GDP + UMP (R00968, EC 2.7.1.48). Catalysed by uridine kinase: udk.
UMP <=> Uridine. ITP + Uridine <=> IDP + UMP (R00970). Catalysed by uridine kinase: udk.
UMP <=> Uridine. dGTP + Uridine <=> dGDP + UMP (R01880). Catalysed by uridine kinase: udk.
UMP <=> Uridine. dTTP + Uridine <=> dTDP + UMP (R02097). Catalysed by uridine kinase: udk.
UMP <=> Uridine. dCTP + Uridine <=> dCDP + UMP (R02327). Catalysed by uridine kinase: udk.
UMP <=> Uridine. dUTP + Uridine <=> dUDP + UMP (R02332). Catalysed by uridine kinase: udk.
UMP <=> Uracil. UMP + H2O <=> Uracil + D-Ribose 5-phosphate (R12955, EC 3.2.2.10). Catalysed by pyrimidine/purine-5'-nucleotide nucleosidase: EC042_2993.
Riboflavin <=> FMN. FMN + H2O <=> Riboflavin + Orthophosphate (R00548, EC 3.1.3.102, 3.1.3.2). Catalysed by 4-phytase / acid phosphatase: appA (EC042_1065); acid phosphatase (class B): aphA (EC042_4424); FMN hydrolase / 5-amino-6-(5-phospho-D-ribitylamino)uracil phosphatase: EC042_0935; FMN hydrolase / 5-amino-6-(5-phospho-D-ribitylamino)uracil phosphatase: EC042_4192.
Thiamin diphosphate <=> Thiamin monophosphate. Thiamin diphosphate + H2O <=> Thiamin monophosphate + Orthophosphate (R00615, EC 3.6.1.-). Catalysed by ribosome biogenesis GTPase / thiamine phosphate phosphatase: engC.
Thiamin diphosphate <=> Thiamin triphosphate. Thiamin diphosphate + ADP <=> Thiamin triphosphate + AMP (R11319, EC 2.7.4.3). Catalysed by adenylate kinase: adk.
Inositol 1-phosphate <=> myo-Inositol. Inositol 1-phosphate + H2O <=> myo-Inositol + Orthophosphate (R01185, EC 3.1.3.25). Catalysed by myo-inositol-1(or 4)-monophosphatase: suhB.
Menaquinone <=> Menaquinol. Menaquinone + H+ + NADH <=> Menaquinol + NAD+ (R02964, EC 1.6.5.2). Catalysed by NAD(P)H dehydrogenase (quinone): wrbA (EC042_1080); NAD(P)H dehydrogenase (quinone): EC042_4692.
2-Polyprenyl-6-methoxyphenol <=> 2-Polyprenyl-6-methoxy-1,4-benzoquinone. 2-Polyprenyl-6-methoxyphenol + Oxygen <=> 2-Polyprenyl-6-methoxy-1,4-benzoquinone + H2O (R08773, EC 1.14.13.-). Catalysed by 2-octaprenyl-6-methoxyphenol hydroxylase: ubiH.
2-Polyprenyl-6-methoxy-1,4-benzoquinone <=> 2-Polyprenyl-3-methyl-6-methoxy-1,4-benzoquinone. 2-Polyprenyl-6-methoxy-1,4-benzoquinone + S-Adenosyl-L-methionine <=> 2-Polyprenyl-3-methyl-6-methoxy-1,4-benzoquinone + S-Adenosyl-L-homocysteine (R08774). Catalysed by demethylmenaquinone methyltransferase / 2-methoxy-6-polyprenyl-1,4-benzoquinol methylase: ubiE.
2-Polyprenyl-3-methyl-6-methoxy-1,4-benzoquinone <=> 2-Polyprenyl-3-methyl-5-hydroxy-6-methoxy-1,4-benzoquinone. 2-Polyprenyl-3-methyl-6-methoxy-1,4-benzoquinone + Reduced acceptor + Oxygen <=> 2-Polyprenyl-3-methyl-5-hydroxy-6-methoxy-1,4-benzoquinone + Acceptor + H2O (R08775, EC 1.14.13.-). Catalysed by 3-demethoxyubiquinol 3-hydroxylase: ubiF.
Links Ubiquinol and Ubiquinone. 2 Ubiquinol + Oxygen + 4 H+ <=> 2 Ubiquinone + 2 H2O + 4 H+ (R11325, EC 7.1.1.7). Catalysed by cytochrome bd ubiquinol oxidase subunit I: cydA (EC042_0759), appC (EC042_1063); cytochrome bd ubiquinol oxidase subunit II: cydB (EC042_0760), appB (EC042_1064).
Links Ubiquinol and Ubiquinone. 2 Ubiquinol + Oxygen + 8 H+ <=> 2 Ubiquinone + 2 H2O + 8 H+ (R11335, EC 7.1.1.3). Catalysed by cytochrome o ubiquinol oxidase subunit II: cyoA (EC042_0470); cytochrome o ubiquinol oxidase subunit I: cyoB (EC042_0469).
meso-2,6-Diaminoheptanedioate <=> UDP-N-acetylmuramoyl-L-alanyl-gamma-D-glutamyl-meso-2,6-diaminopimelate. ATP + UDP-N-acetylmuramoyl-L-alanyl-D-glutamate + meso-2,6-Diaminoheptanedioate <=> ADP + Orthophosphate + UDP-N-acetylmuramoyl-L-alanyl-gamma-D-glutamyl-meso-2,6-diaminopimelate (R02788, EC 6.3.2.13). Catalysed by UDP-N-acetylmuramoyl-L-alanyl-D-glutamate--2,6-diaminopimelate ligase: murE (EC042_0086).
UDP-N-acetylmuramoyl-L-alanyl-gamma-D-glutamyl-meso-2,6-diaminopimelate <=> UDP-N-acetylmuramoyl-L-alanyl-D-glutamyl-6-carboxy-L-lysyl-D-alanyl-D-alanine. ATP + UDP-N-acetylmuramoyl-L-alanyl-gamma-D-glutamyl-meso-2,6-diaminopimelate + D-Alanyl-D-alanine <=> ADP + Orthophosphate + UDP-N-acetylmuramoyl-L-alanyl-D-glutamyl-6-carboxy-L-lysyl-D-alanyl-D-alanine (R04617, EC 6.3.2.10). Catalysed by UDP-N-acetylmuramoyl-tripeptide--D-alanyl-D-alanine ligase: murF (EC042_0087).
UDP-N-acetylmuramoyl-L-alanyl-D-glutamyl-6-carboxy-L-lysyl-D-alanyl-D-alanine <=> Undecaprenyl-diphospho-N-acetylmuramoyl-L-alanyl-D-glutamyl-meso-2,6-diaminopimeloyl-D-alanyl-D-alanine. UDP-N-acetylmuramoyl-L-alanyl-D-glutamyl-6-carboxy-L-lysyl-D-alanyl-D-alanine + di-trans,poly-cis-Undecaprenyl phosphate <=> UMP + Undecaprenyl-diphospho-N-acetylmuramoyl-L-alanyl-D-glutamyl-meso-2,6-diaminopimeloyl-D-alanyl-D-alanine (R05630, EC 2.7.8.13). Catalysed by phospho-N-acetylmuramoyl-pentapeptide-transferase: mraY (EC042_0088).
Undecaprenyl-diphospho-N-acetylmuramoyl-L-alanyl-D-glutamyl-meso-2,6-diaminopimeloyl-D-alanyl-D-alanine <=> Undecaprenyl-diphospho-N-acetylmuramoyl-(N-acetylglucosamine)-L-alanyl-D-glutamyl-meso-2,6-diaminopimeloyl-D-alanyl-D-alanine. Undecaprenyl-diphospho-N-acetylmuramoyl-L-alanyl-D-glutamyl-meso-2,6-diaminopimeloyl-D-alanyl-D-alanine + UDP-N-acetyl-alpha-D-glucosamine <=> Undecaprenyl-diphospho-N-acetylmuramoyl-(N-acetylglucosamine)-L-alanyl-D-glutamyl-meso-2,6-diaminopimeloyl-D-alanyl-D-alanine + UDP (R05032, EC 2.4.1.227). Catalysed by UDP-N-acetylglucosamine--N-acetylmuramyl-(pentapeptide) pyrophosphoryl-undecaprenol N-acetylglucosamine transferase: murG (EC042_0091).
UDP-glucose <=> D-Glucose 1-phosphate. UDP-glucose + H2O <=> UMP + D-Glucose 1-phosphate (R00287, EC 3.6.1.9). Catalysed by nucleoside triphosphate diphosphatase: mazG.
Sucrose <=> D-Glucose + D-Fructose. Sucrose + H2O <=> D-Fructose + D-Glucose (R00801, EC 3.2.1.20). Catalysed by alpha-glucosidase: malZ (EC042_0435).
alpha,alpha-Trehalose <=> D-Glucose. alpha,alpha-Trehalose + H2O <=> 2 D-Glucose (R00010, EC 3.2.1.28). Catalysed by alpha,alpha-trehalase: treA (EC042_1253), treF (EC042_3814).
UDP-glucose <=> alpha,alpha'-Trehalose 6-phosphate. UDP-glucose + alpha-D-Glucose 6-phosphate <=> UDP + alpha,alpha'-Trehalose 6-phosphate (R02737, EC 2.4.1.15). Catalysed by trehalose 6-phosphate synthase: otsA (EC042_2060).
alpha,alpha'-Trehalose 6-phosphate <=> D-Glucose. H2O + alpha,alpha'-Trehalose 6-phosphate <=> D-Glucose + D-Glucose 6-phosphate (R00837, EC 3.2.1.122, 3.2.1.93). Catalysed by trehalose-6-phosphate hydrolase: treC (EC042_4717); maltose-6'-phosphate glucosidase: aglB (EC042_4038).
alpha,alpha'-Trehalose 6-phosphate <=> alpha,alpha-Trehalose. alpha,alpha'-Trehalose 6-phosphate + H2O <=> alpha,alpha-Trehalose + Orthophosphate (R02778, EC 3.1.3.12). Catalysed by trehalose 6-phosphate phosphatase: otsB (EC042_2061).
UDP-glucose <=> Cellulose. UDP-glucose + Cellulose <=> UDP + Cellulose (R02889, EC 2.4.1.12). Catalysed by cellulose synthase (UDP-forming): bcsA (EC042_3833).
Cellobiose <=> D-Glucose. Cellobiose + H2O <=> 2 D-Glucose (R00306, EC 3.2.1.21). Catalysed by beta-glucosidase: bglX.
Cellodextrin <=> Cellobiose. Cellodextrin + (n-2) H2O <=> (n-2) D-Glucose + Cellobiose (R02887, EC 3.2.1.21). Catalysed by beta-glucosidase: bglX.
beta-D-Glucoside <=> D-Glucose. beta-D-Glucoside + H2O <=> D-Glucose + ROH (R03527, EC 3.2.1.21). Catalysed by beta-glucosidase: bglX.
D-Glucarate <=> 5-Dehydro-4-deoxy-D-glucarate. D-Glucarate <=> 5-Dehydro-4-deoxy-D-glucarate + H2O (R02752, EC 4.2.1.40). Catalysed by glucarate dehydratase: gudD (EC042_2985).
5-Dehydro-4-deoxy-D-glucarate <=> 2-Hydroxy-3-oxopropanoate. 5-Dehydro-4-deoxy-D-glucarate <=> Pyruvate + 2-Hydroxy-3-oxopropanoate (R02754, EC 4.1.2.20). Catalysed by 2-dehydro-3-deoxyglucarate aldolase: garL.
D-Glucarate <=> 2-Dehydro-3-deoxy-D-glucarate. D-Glucarate <=> 2-Dehydro-3-deoxy-D-glucarate + H2O (R08056, EC 4.2.1.40). Catalysed by glucarate dehydratase: gudD.
L-Gulonate <=> D-Fructuronate. L-Gulonate + NAD+ <=> D-Fructuronate + NADH + H+ (R10848, EC 1.1.1.380). Catalysed by L-gulonate 5-dehydrogenase: rspB (EC042_1727).
3-Dehydro-L-gulonate <=> (4R,5S)-4,5,6-Trihydroxy-2,3-dioxohexanoate. 3-Dehydro-L-gulonate + NAD+ <=> (4R,5S)-4,5,6-Trihydroxy-2,3-dioxohexanoate + NADH + H+ (R02637, EC 1.1.1.130). Catalysed by 3-dehydro-L-gulonate 2-dehydrogenase: dlgD (EC042_3881).
3-Dehydro-L-gulonate <=> (4R,5S)-4,5,6-Trihydroxy-2,3-dioxohexanoate. 3-Dehydro-L-gulonate + NADP+ <=> (4R,5S)-4,5,6-Trihydroxy-2,3-dioxohexanoate + NADPH + H+ (R02639, EC 1.1.1.130). Catalysed by 3-dehydro-L-gulonate 2-dehydrogenase: dlgD.
3-Dehydro-L-gulonate <=> 3-Dehydro-L-gulonate 6-phosphate. 3-Dehydro-L-gulonate + ATP <=> 3-Dehydro-L-gulonate 6-phosphate + ADP (R07127, EC 2.7.1.53). Catalysed by L-xylulokinase: lyxK (EC042_3886).
L-Xylulose <=> L-Xylulose 5-phosphate. ATP + L-Xylulose <=> ADP + L-Xylulose 5-phosphate (R01901, EC 2.7.1.53). Catalysed by L-xylulokinase: lyxK.
L-Xylulose <=> L-Xylulose 1-phosphate. ATP + L-Xylulose <=> ADP + L-Xylulose 1-phosphate (R01902, EC 2.7.1.5). Catalysed by rhamnulokinase: rhaB (EC042_4277).
L-Xylulose 1-phosphate <=> Glycolaldehyde. L-Xylulose 1-phosphate <=> Glycerone phosphate + Glycolaldehyde (R01785, EC 4.1.2.19). Catalysed by rhamnulose-1-phosphate aldolase: rhaD (EC042_4275).
L-Arabinose <=> L-Ribulose (R01761, EC 5.3.1.4). Catalysed by L-arabinose isomerase: araA (EC042_0065).
O-Succinyl-L-homoserine <=> 2-Oxobutanoate. O-Succinyl-L-homoserine + H2O <=> 2-Oxobutanoate + Succinate + Ammonia (R00999, EC 2.5.1.48). Catalysed by cystathionine gamma-synthase: metB.
O-Succinyl-L-homoserine <=> L-Homocysteine. O-Succinyl-L-homoserine + Hydrogen sulfide <=> L-Homocysteine + Succinate (R01288, EC 2.5.1.48). Catalysed by cystathionine gamma-synthase: metB.
3-Hydroxyanthranilate <=> Cinnavalininate. 2 3-Hydroxyanthranilate + 4 Oxygen <=> Cinnavalininate + 2 Superoxide + 2 Hydrogen peroxide + 2 H+ (R02670, EC 1.11.1.21, 1.11.1.6). Catalysed by catalase: katE (EC042_1897); catalase-peroxidase: katG.
Nicotinate D-ribonucleotide <=> Nicotinate. Nicotinate D-ribonucleotide + Diphosphate + ADP + Orthophosphate <=> Nicotinate + 5-Phospho-alpha-D-ribose 1-diphosphate + ATP + H2O + H+ (R01724, EC 6.3.4.21). Catalysed by nicotinate phosphoribosyltransferase: pncB (EC042_1022).
Nicotinate <=> Nicotinamide. Nicotinamide + H2O <=> Nicotinate + Ammonia (R01268, EC 3.5.1.19). Catalysed by nicotinamidase/pyrazinamidase: pncA (EC042_1934).
Nicotinate D-ribonucleotide <=> Deamino-NAD+. Deamino-NAD+ + H2O <=> AMP + Nicotinate D-ribonucleotide (R03004, EC 3.6.1.22, 3.6.1.9). Catalysed by NAD+ diphosphatase: nudC (EC042_4363); nucleoside triphosphate diphosphatase: mazG.
Nicotinate D-ribonucleotide <=> Nicotinate D-ribonucleoside. Nicotinate D-ribonucleotide + H2O <=> Nicotinate D-ribonucleoside + Orthophosphate (R03346, EC 3.1.3.5). Catalysed by 5'-nucleotidase: nagD; 5'/3'-nucleotidase: surE; 5'-nucleotidase / UDP-sugar diphosphatase: ushA.
Nicotinate D-ribonucleoside <=> Nicotinate. Nicotinate D-ribonucleoside + Orthophosphate <=> Nicotinate + alpha-D-Ribose 1-phosphate + H+ (R02295, EC 2.4.2.1). Catalysed by purine-nucleoside phosphorylase: deoD.
NAD+ <=> NADP+. ATP + NAD+ <=> ADP + NADP+ (R00104, EC 2.7.1.23). Catalysed by NAD+ kinase: ppnK (EC042_2814).
NAD+ <=> NADP+. NADPH + NAD+ <=> NADP+ + NADH (R00112, EC 1.6.1.1). Catalysed by NAD(P) transhydrogenase: udhA (EC042_4337).
NAD+ <=> Nicotinamide. NAD+ + Histone N6-acetyl-L-lysine + H2O <=> Nicotinamide + Histone-L-lysine + O-Acetyl-ADP-ribose + H+ (R10633, EC 2.3.1.286). Catalysed by NAD-dependent protein deacetylase/lipoamidase: npdA (EC042_1190).
NAD+ <=> Nicotinamide. NAD+ + Protein N6-acetyl-L-lysine + H2O <=> Nicotinamide + Protein lysine + O-Acetyl-ADP-ribose + H+ (R10634, EC 2.3.1.286). Catalysed by NAD-dependent protein deacetylase/lipoamidase: npdA.
NAD+ <=> NADP+. NADPH + NAD+ + H+ <=> NADP+ + NADH + H+ (R13176, EC 7.1.1.1). Catalysed by proton-translocating NAD(P)+ transhydrogenase subunit alpha: pntA (EC042_1771); proton-translocating NAD(P)+ transhydrogenase subunit beta: pntB (EC042_1770).
dGDP <=> dGTP. dGTP + Pyruvate <=> dGDP + Phosphoenolpyruvate (R01858, EC 2.7.1.40). Catalysed by pyruvate kinase: pykF, pykA.
dGDP <=> dGMP. ATP + dGMP <=> ADP + dGDP (R02090, EC 2.7.4.8). Catalysed by guanylate kinase: gmk.
dCDP <=> dCMP. ATP + dCMP <=> ADP + dCDP (R01665, EC 2.7.4.25). Catalysed by CMP/dCMP kinase: cmk.
2-(alpha-D-Mannosyl)-3-phosphoglycerate <=> 2-O-(alpha-D-Mannosyl)-D-glycerate. 2-(alpha-D-Mannosyl)-3-phosphoglycerate + H2O <=> 2-O-(alpha-D-Mannosyl)-D-glycerate + Orthophosphate (R05790, EC 3.1.3.70). Catalysed by mannosyl-3-phosphoglycerate phosphatase: EC042_2113.
L-Galactonate <=> D-Tagaturonate. L-Galactonate + NAD+ <=> D-Tagaturonate + NADH + H+ (R12146, EC 1.1.1.414). Catalysed by L-galactonate 5-dehydrogenase: EC042_4855.
L-Alanine <=> D-Alanine (R00401, EC 5.1.1.1). Catalysed by alanine racemase: dadX (EC042_1239), alr (EC042_4421).
Formate <=> CO2. Formate + NAD+ <=> H+ + CO2 + NADH (R00519, EC 1.17.1.9). Catalysed by formate dehydrogenase major subunit: fdoG (EC042_4268); formate dehydrogenase iron-sulfur subunit: fdoH (EC042_4267); formate dehydrogenase subunit gamma: fdoI (EC042_4266).
Formyl-CoA + Oxalate <=> Oxalyl-CoA + Formate. Formyl-CoA + Oxalate <=> Formate + Oxalyl-CoA (R07290, EC 2.8.3.16). Catalysed by formyl-CoA transferase: EC042_2594.
L-Arginine <=> D-Arginine (R00567, EC 5.1.1.10). Catalysed by amino-acid racemase: EC042_3038.
Indole <=> L-Tryptophan. L-Tryptophan + H2O <=> Indole + Pyruvate + Ammonia (R00673, EC 4.1.99.1). Catalysed by tryptophanase: tnaA (EC042_4065).
Indole <=> L-Tryptophan. L-Serine + Indole <=> L-Tryptophan + H2O (R00674, EC 4.2.1.20). Catalysed by tryptophan synthase alpha chain: trpA; tryptophan synthase beta chain: trpB.
3-Dehydroshikimate <=> Shikimate. Shikimate + NAD+ <=> 3-Dehydroshikimate + NADH + H+ (R06847, EC 1.1.1.282). Catalysed by quinate/shikimate dehydrogenase: EC042_1859.
Pyridoxal phosphate <=> Pyridoxamine phosphate. Pyridoxamine phosphate + H2O + Oxygen <=> Pyridoxal phosphate + Ammonia + Hydrogen peroxide (R00277, EC 1.4.3.5). Catalysed by pyridoxamine 5'-phosphate oxidase: pdxH.
Pyridoxamine phosphate <=> Pyridoxamine. ATP + Pyridoxamine <=> ADP + Pyridoxamine phosphate (R02493, EC 2.7.1.35). Catalysed by pyridoxine kinase: pdxY, pdxK.
D-Glucono-1,5-lactone <=> D-Glucose. D-Glucose + Ubiquinone <=> D-Glucono-1,5-lactone + Ubiquinol (R06620, EC 1.1.5.2). Catalysed by quinoprotein glucose dehydrogenase: gcd (EC042_0123).
D-Gluconic acid <=> 6-Phospho-D-gluconate. ATP + D-Gluconic acid <=> ADP + 6-Phospho-D-gluconate (R01737, EC 2.7.1.12). Catalysed by gluconokinase: gntK (EC042_3703).
2-Dehydro-3-deoxy-D-gluconate <=> (4S)-4,6-Dihydroxy-2,5-dioxohexanoate. 2-Dehydro-3-deoxy-D-gluconate + NAD+ <=> (4S)-4,6-Dihydroxy-2,5-dioxohexanoate + NADH + H+ (R01542, EC 1.1.1.127). Catalysed by 2-dehydro-3-deoxy-D-gluconate 5-dehydrogenase: kduD (EC042_3040).
O-Phospho-L-serine <=> L-Cysteine. O-Phospho-L-serine + Hydrogen sulfide <=> L-Cysteine + Orthophosphate (R07274, EC 2.5.1.47). Catalysed by cysteine synthase: cysK.
Thiamine <=> Thiamin monophosphate. ATP + Thiamine <=> ADP + Thiamin monophosphate (R02134, EC 2.7.1.89). Catalysed by thiamine kinase: thiK (EC042_1176).
Thymine <=> Thymidine. Thymidine + Orthophosphate <=> Thymine + 2-Deoxy-D-ribose 1-phosphate (R01570, EC 2.4.2.2, 2.4.2.4). Catalysed by thymidine phosphorylase: deoA (EC042_4879); purine/pyrimidine-nucleoside phosphorylase: EC042_0424.
Thymidine <=> dTMP. ATP + Thymidine <=> ADP + dTMP (R01567, EC 2.7.1.21). Catalysed by thymidine kinase: tdk (EC042_1293).
dTTP <=> dTMP. dTTP + H2O <=> dTMP + Diphosphate (R11323, EC 3.6.1.9, 3.6.1.-). Catalysed by nucleoside triphosphate diphosphatase: mazG; nucleoside triphosphate pyrophosphatase: EC042_3532.
dTMP <=> Thymine. dTMP + H2O <=> Thymine + 2-Deoxy-D-ribose 1-phosphate (R12956, EC 3.2.2.10). Catalysed by pyrimidine/purine-5'-nucleotide nucleosidase: EC042_2993.
Thymidine <=> dTMP. dTMP + H2O <=> Thymidine + Orthophosphate (R01569, EC 3.1.3.5, 3.1.3.89, 3.1.3.-). Catalysed by 5'-nucleotidase: nagD; 5'/3'-nucleotidase: surE; 5'-deoxynucleotidase: EC042_2532; pyrimidine 5'-nucleotidase: EC042_4870; 5'-nucleotidase / UDP-sugar diphosphatase: ushA.
7,8-Diaminononanoate <=> 8-Amino-7-(carboxyamino)nonanoate. 7,8-Diaminononanoate + CO2 <=> 8-Amino-7-(carboxyamino)nonanoate (R12933, EC 6.3.3.3). Catalysed by dethiobiotin synthetase: bioD, EC042_1741.
3-Hydroxypimeloyl-CoA <=> 3-Oxopimeloyl-CoA. 3-Hydroxypimeloyl-CoA + NAD+ <=> 3-Oxopimeloyl-CoA + NADH + H+ (R05305, EC 1.1.1.35). Catalysed by 3-hydroxyacyl-CoA dehydrogenase / enoyl-CoA hydratase / 3-hydroxybutyryl-CoA epimerase: fadJ; 3-hydroxyacyl-CoA dehydrogenase / enoyl-CoA hydratase / 3-hydroxybutyryl-CoA epimerase / enoyl-CoA isomerase: fadB.
3-Oxopimeloyl-CoA <=> Glutaryl-CoA. 3-Oxopimeloyl-CoA + CoA <=> Glutaryl-CoA + Acetyl-CoA (R05586, EC 2.3.1.16). Catalysed by acetyl-CoA acyltransferase: fadI, fadA.
Biotin <=> Biotinyl-5'-AMP. ATP + Biotin <=> Diphosphate + Biotinyl-5'-AMP (R01074, EC 6.3.4.15). Catalysed by BirA family transcriptional regulator, biotin operon repressor / biotin---[acetyl-CoA-carboxylase] ligase: birA (EC042_4345).
Biotinyl-5'-AMP <=> Holo-[carboxylase]. Biotinyl-5'-AMP + Apo-[carboxylase] <=> AMP + Holo-[carboxylase] (R05145, EC 6.3.4.15). Catalysed by BirA family transcriptional regulator, biotin operon repressor / biotin---[acetyl-CoA-carboxylase] ligase: birA.
Allantoate <=> (S)-Ureidoglycine. Allantoate + H2O <=> (S)-Ureidoglycine + Ammonia + CO2 (R02423, EC 3.5.3.9). Catalysed by allantoate deiminase: allC (EC042_0559).
(S)-Ureidoglycine <=> (S)-Ureidoglycolate. (S)-Ureidoglycine + H2O <=> (S)-Ureidoglycolate + Ammonia (R05554, EC 3.5.3.26). Catalysed by (S)-ureidoglycine aminohydrolase: EC042_0558.
(S)-Ureidoglycolate <=> Urea. (S)-Ureidoglycolate <=> Glyoxylate + Urea (R00776, EC 4.3.2.3). Catalysed by ureidoglycolate lyase: allA (EC042_0549).
HCO3- <=> CO2. HCO3- + H+ <=> CO2 + H2O (R10092, EC 4.2.1.1). Catalysed by carbonic anhydrase: can (EC042_0125), cynT (EC042_0376).
(S)-Ureidoglycolate <=> Oxalureate. (S)-Ureidoglycolate + NAD+ <=> Oxalureate + NADH + H+ (R02935, EC 1.1.1.350). Catalysed by ureidoglycolate dehydrogenase (NAD+): allD (EC042_0560).
(S)-Ureidoglycolate <=> Oxalureate. (S)-Ureidoglycolate + NADP+ <=> Oxalureate + NADPH + H+ (R02936, EC 1.1.1.154). Catalysed by ureidoglycolate dehydrogenase (NAD+): allD.
Starch <=> Dextrin. Starch <=> Dextrin + Maltose (R02112, EC 3.2.1.1). Catalysed by alpha-amylase: amyA (EC042_2088), malS (EC042_3877).
Maltodextrin <=> Maltose. Maltodextrin + H2O <=> Maltose (R11262, EC 3.2.1.1). Catalysed by alpha-amylase: amyA, malS.
Maltose <=> D-Glucose. Maltose + H2O <=> 2 D-Glucose (R00028, EC 3.2.1.20). Catalysed by alpha-glucosidase: malZ.
Maltose <=> D-Glucose. Amylose + n D-Glucose <=> n Maltose (R05196, EC 2.4.1.25). Catalysed by 4-alpha-glucanotransferase: malQ.
